Sulfur metabolism in Staphylococcus lugdunensis VCU139
Subsystem of AGORA2 Staphylococcus lugdunensis VCU139, a genome-scale metabolic model of Staphylococcus lugdunensis VCU139, version 2.01. It holds 7 reactions and 18 genes.

- S-Alkyl-L-cysteine S-oxide <=> 2-aminoacrylic acid + Alkyl sulfenate in the cytosol. S-Alkyl-L-cysteine S-oxide alkyl-sulfenate-lyase, encoded by metC [WP_002461093.1] or SEVCU139_RS02115.
- 2 Aryl thiol + Hydroperoxide <=> H2O + alcohol + Oxidized thiol-containing reductant (R-S-S-R) in the cytosol. thiol-containing-reductant:hydroperoxide oxidoreductase, encoded by AL499_RS04360 [WP_002459661.1] or bcp [WP_002461308.1] or ahpC [WP_002461114.1] or AL499_RS00420 [WP_002458853.1].
- Acetoacetate + Coenzyme M + NADP+ <=> CO2 + NADPH + 2-(2-Oxopropylthio)ethanesulfonate in the cytosol. 2-mercaptoethanesulfonate,acetoacetate:NADP+ oxidoreductase, encoded by trxB [WP_002479331.1].
- H2O + S-Methyl-3-phospho-1-thio-D-glycerate <=> H+ + S-Methyl-1-thio-D-glycerate + phosphate in the cytosol. S-Methyl-3-phospho-1-thio-D-glycerate phosphohydrolase, encoded by SEVCU139_RS03935.
- H+ + NADPH + Oxidized thioredoxin <=> NADP+ + Reduced thioredoxin in the cytosol. Thioredoxin reductase (EC 1.8.1.9), encoded by ypdA [WP_002478167.1] or SEVCU139_RS04175 or SEVCU139_RS04625 or SEVCU139_RS08525 or AL499_RS01780 [WP_002459126.1].
- 2 Reduced glutathione + thiosulfate(2-) <=> Oxidized glutathione + Hydrogen sulfide + Sulfite in the cytosol. Thiosulfate thiol sulfurtransferase, encoded by AL499_RS04280 [WP_002459625.1] or AL499_RS00850 [WP_002492915.1] or SEVCU139_RS09545.
- 3 H2O + Hydrogen sulfide + 3 NADP+ <=> 5 H+ + 3 NADPH + Sulfite in the cytosol. sulfite reductase (NADPH2) (EC 1.8.2.2), encoded by SEVCU139_RS06015 and SEVCU139_RS06010.

Genes: metC, SEVCU139_RS02115, AL499_RS04360, bcp, ahpC, AL499_RS00420, trxB, SEVCU139_RS03935, SEVCU139_RS06015, SEVCU139_RS06010, ypdA, SEVCU139_RS04175, SEVCU139_RS04625, SEVCU139_RS08525, AL499_RS01780, AL499_RS04280, AL499_RS00850, SEVCU139_RS09545